Drug metabolism - other enzymes in Gardnerella vaginalis
Subsystem of 2702.434 (emmamglass/bacterialvaginosis_interactions), a genome-scale metabolic model of Gardnerella vaginalis. It holds 6 reactions and 5 genes.
The model file names no subsystems; reactions are grouped by the subsystem or pathway that their identifiers have in BiGG, VMH, KEGG or MetaCyc, so a group may be only a fragment of its pathway.
Identifiers like psyt:DSAG12_03462 are KEGG genes, often of other species, which seem to stand in for this genome's matching genes.

1. 5-fluorouridine:phosphate alpha-D-ribosyltransferase, EC 2.4.2.3
   5-FU + Ribose 1-phosphate -> 5-Fluorouridine + Phosphate  (cytosol)
   Genes: psyt:DSAG12_03462

2. 6-Methylthiopurine 5'-Monophosphate Ribonucleotide:Diphosphate Phospho-D-Ribosyltransferase, EC 2.4.2.8
   6-Methylmercaptopurine + PRPP <-> 6-Methylthioinosine-5'-monophosphate + PPi + H+  (cytosol)
   Genes: gvg:HMPREF0421_20441

3. 6-Thioinosine 5'-Monophosphate:Diphosphate Phospho-D-Ribosyltransferase, EC 2.4.2.8
   Mercaptopurine + PRPP <-> 6-Thioinosine 5'-monophosphate + PPi + H+  (cytosol)
   Genes: gvg:HMPREF0421_20441

4. 6-thioinosine 5'-monophosphate:NAD+ oxidoreductase, EC 1.1.1.205
   6-Thioinosine 5'-monophosphate + H2O + NAD <-> 6-Thioxanthine 5'-monophosphate + NADH + H+  (cytosol)
   Genes: gvg:HMPREF0421_20803 or gvg:HMPREF0421_20943

5. 6-Thioxanthine 5'-Monophosphate:L-Glutamine Amido-Ligase (Amp-Forming), EC 6.3.5.2
   H2O + ATP + L-Glutamine + 6-Thioxanthine 5'-monophosphate <-> 6-Thioguanosine monophosphate + PPi + AMP + L-Glutamate + 3 H+  (cytosol)
   Genes: gvh:HMPREF9231_0973

6. 6-Thioguanosine Monophosphate:Diphosphate Phospho-D-Ribosyltransferase, EC 2.4.2.8
   Thioguanine + PRPP <-> PPi + H+ + 6-Thioguanosine monophosphate  (cytosol)
   Genes: gvg:HMPREF0421_20441

Genes: gvg:HMPREF0421_20803, gvg:HMPREF0421_20943, gvh:HMPREF9231_0973, psyt:DSAG12_03462, gvg:HMPREF0421_20441